De Novo Triacylglycerol Biosynthesis TG(20:4(8Z,11Z,14Z,17Z)/22:4(7Z,10Z,13Z,16Z)/20:5(5Z,8Z,11Z,14Z,17Z)) (SMP0025980, PW026855)

Organism: Homo sapiens
Category: Metabolite Pathway / Metabolic

Summary
A triglyceride (TG, triacylglycerol, TAG, or triacylglyceride) is an ester derived from glycerol and three fatty acids. Triglycerides are the main constituents of body fat in humans and other animals, as well as vegetable fat. They are also present in the blood to enable the bidirectional transference of adipose fat and blood glucose from the liver, and are a major component of human skin oils. (Wikipedia) De novo biosynthesis of triglycerides is also known as the phosphatidic acid pathway, and it is mainly associated with the liver and adipose tissue. All membrane-localized enzymes are coloured dark green in the image. First, dihydroxyacetone phosphate (or glycerone phosphate) from glycolysis is used by the cytosolic enzyme glycerol-3-phosphate dehydrogenase [NAD(+)] to synthesize sn-glycerol 3-phosphate. Second, the mitochondrial outer membrane enzyme glycerol-3-phosphate acyltransferase esterifies an acyl-group to the sn-1 position of sn-glycerol 3-phosphate to form 1-acyl-sn-glycerol 3-phosphate (lysophosphatidic acid or LPA). The next three steps are localized to the endoplasmic reticulum membrane. The enzyme 1-acyl-sn-glycerol-3-phosphate acyltransferase converts LPA into phosphatidic acid (1,2-diacyl-sn-glycerol 3-phosphate) by esterifying an acyl-group to the sn-2 position of the glycerol backbone. Next, magnesium-dependent phosphatidate phosphatase catalyzes the conversion of phosphatidic acid into diacylglycerol. Last, the enzyme diacylglycerol O-acyltransferase synthesizes triacylglycerol from diacylglycerol and a fatty acyl-CoA.

Reactions and transport
1. NADH + Dihydroxyacetone phosphate + Hydrogen Ion => NAD + Glycerol 3-phosphate; catalyst: Glycerol-3-phosphate dehydrogenase [NAD(+)], cytoplasmic (GPD1)
2. Eicosatetraenoyl-CoA + Glycerol 3-phosphate => Coenzyme A + LPA(20:4(8Z,11Z,14Z,17Z)/0:0); catalyst: Glycerol-3-phosphate acyltransferase 1, mitochondrial (GPAM)
3. LPA(20:4(8Z,11Z,14Z,17Z)/0:0) + Adrenoyl-CoA => Coenzyme A + PA(20:4(8Z,11Z,14Z,17Z)/22:4(7Z,10Z,13Z,16Z)); catalyst: 1-acyl-sn-glycerol-3-phosphate acyltransferase alpha (AGPAT1)
4. Water + PA(20:4(8Z,11Z,14Z,17Z)/22:4(7Z,10Z,13Z,16Z)) => DG(20:4(8Z,11Z,14Z,17Z)/22:4(7Z,10Z,13Z,16Z)/0:0) + Phosphate; catalyst: Phosphatidate phosphatase LPIN1 (LPIN1)
5. Eicosapentaenoyl-CoA + DG(20:4(8Z,11Z,14Z,17Z)/22:4(7Z,10Z,13Z,16Z)/0:0) => Coenzyme A + TG(20:4(8Z,11Z,14Z,17Z)/22:4(7Z,10Z,13Z,16Z)/20:5(5Z,8Z,11Z,14Z,17Z)); catalyst: Diacylglycerol O-acyltransferase 1 (DGAT1)

Linked pathways
Glycolysis via Dihydroxyacetone phosphate

Proteins
Glycerol-3-phosphate acyltransferase 1, mitochondrial (GPAM, Q9HCL2); Glycerol-3-phosphate dehydrogenase [NAD(+)], cytoplasmic (GPD1, P21695); 1-acyl-sn-glycerol-3-phosphate acyltransferase alpha (AGPAT1, Q99943); Diacylglycerol O-acyltransferase 1 (DGAT1, O75907); Phosphatidate phosphatase LPIN1 (LPIN1, Q14693)

Metabolites
Adrenoyl-CoA; Coenzyme A; DG(20:4(8Z,11Z,14Z,17Z)/22:4(7Z,10Z,13Z,16Z)/0:0); Dihydroxyacetone phosphate; Eicosapentaenoyl-CoA; Eicosatetraenoyl-CoA; Glycerol 3-phosphate; Hydrogen Ion; LPA(20:4(8Z,11Z,14Z,17Z)/0:0); NAD; NADH; PA(20:4(8Z,11Z,14Z,17Z)/22:4(7Z,10Z,13Z,16Z)); Phosphate; TG(20:4(8Z,11Z,14Z,17Z)/22:4(7Z,10Z,13Z,16Z)/20:5(5Z,8Z,11Z,14Z,17Z)); Water

References
PMID 18238778, PMID 21873652, PMID 16214399, PMID 8944226, PMID 24549054, PMID 7772607, PMID 14702039, PMID 17974005